One subsystem of KBase model GCF_000260985.3, a genome-scale metabolic model of Methylophaga nitratireducenticrescens: 3 reactions and 2 genes.
The model file names no subsystems; reactions are grouped by the subsystem or pathway that their identifiers have in BiGG, VMH, KEGG or MetaCyc, so a group may be only a fragment of its pathway.

- L-Alanine ⇌ D-Alanine in the cytosol. alanine racemase (EC 5.1.1.1), encoded by Q7A_RS04765.
- 2-Oxoglutarate + D-Alanine ⇌ Pyruvate + D-Glutamate in the cytosol. D-Alanine:2-oxoglutarate aminotransferase (EC 2.6.1.21), encoded by Q7A_RS13615.
- ATP + 2 D-Alanine → ADP + Phosphate + H+ + Ala-Ala in the cytosol. D-AlanineD-Alanine ligase (ADP-forming) (EC 6.3.2.4), no gene assigned.

Genes: Q7A_RS13615, Q7A_RS04765

Subsystem: D-Alanine metabolism